Mismatch repair - Wolbachia endosymbiont of Drosophila yakuba
KEGG pathway wey03430
Organism: Wolbachia endosymbiont of Drosophila yakuba (Prokaryotes > Bacteria > Alphaproteobacteria > Wolbachia)
Genes are placed on KEGG's reference pathway by orthology. The organism may not use every step.
Class: Genetic Information Processing > Replication and repair

[Genes]
mutS (wYak_02920): DNA mismatch repair protein MutS [K03555]
mutL (wYak_12040): DNA mismatch repair protein MutL [K03572]
uvrD (wYak_06470): DNA helicase II [K03657; EC 5.6.2.4]
recJ (wYak_02190): Single-stranded-DNA-specific exonuclease RecJ [K07462; EC 3.1.-.-]
ssb (wYak_05150): Single-stranded DNA-binding protein [K03111]
dnaE (wYak_05190): DNA polymerase III, alpha subunit [K02337; EC 2.7.7.7]
dnaN (wYak_07610): DNA polymerase III, beta subunit [K02338; EC 2.7.7.7]
dnaX (wYak_07560): DNA polymerase III, gamma and tau subunits [K02343; EC 2.7.7.7]
wYak_01690: DNA polymerase III, delta subunit, putative [K02340; EC 2.7.7.7]
wYak_05510: DNA polymerase III, delta' subunit, putative [K02341; EC 2.7.7.7]
dnaQ (wYak_03600): DNA polymerase III, epsilon subunit [K02342; EC 2.7.7.7]
wYak_05170: DNA ligase, NAD-dependent [K01972; EC 6.5.1.2]
